Cardiolipin Biosynthesis CL(8:0/10:0/13:0/23:0) (SMP0667111)

Organism: Rattus norvegicus
Category: Metabolite Pathway / Metabolic
Propagated by homology from SMP0226224

Description:
Cardiolipin (CL) is an important component of the inner mitochondrial membrane where it constitutes about 20% of the total lipid composition. It is essential for the optimal function of numerous enzymes that are involved in mitochondrial energy metabolism (Wikipedia). Cardiolipin biosynthesis occurs mainly in the mitochondria, but there also exists an alternative synthesis route for CDP-diacylglycerol that takes place in the endoplasmic reticulum. This second route may supplement this pathway. All membrane-localized enzymes are coloured dark green in the image. First, dihydroxyacetone phosphate (or glycerone phosphate) from glycolysis is used by the cytosolic enzyme glycerol-3-phosphate dehydrogenase [NAD(+)] to synthesize sn-glycerol 3-phosphate. Second, the mitochondrial outer membrane enzyme glycerol-3-phosphate acyltransferase esterifies an acyl-group to the sn-1 position of sn-glycerol 3-phosphate to form 1-acyl-sn-glycerol 3-phosphate (lysophosphatidic acid or LPA). Third, the enzyme 1-acyl-sn-glycerol-3-phosphate acyltransferase converts LPA into phosphatidic acid (PA or 1,2-diacyl-sn-glycerol 3-phosphate) by esterifying an acyl-group to the sn-2 position of the glycerol backbone. PA is then transferred to the inner mitochondrial membrane to continue cardiolipin synthesis. Fourth, magnesium-dependent phosphatidate cytidylyltransferase catalyzes the conversion of PA into CDP-diacylglycerol. Fifth, CDP-diacylglycerol--glycerol-3-phosphate 3-phosphatidyltransferase synthesizes phosphatidylglycerophosphate (PGP). Sixth, phosphatidylglycerophosphatase and protein-tyrosine phosphatase dephosphorylates PGP to form phosphatidylglycerol (PG). Last, cardiolipin synthase catalyzes the synthesis of cardiolipin by transferring a phosphatidyl group from a second CDP-diacylglycerol to PG. It requires a divalent metal cation cofactor.

References:
PMID 15057822, PMID 22673903, PMID 15489334, PMID 15632090